A KEGG organism pathway
Organism: Pseudomonas corrugata (Prokaryotes > Bacteria > other Gammaproteobacteria > Pseudomonas)
Projected from a reference pathway through KEGG orthologs, so not all of it need apply to this organism.
Only part of this genome's gene assignments is listed here. (part 5 of 6)

Further reactions:
* Acetaldehyde <=> Acetate. Acetaldehyde + NAD+ + H2O <=> Acetate + NADH + H+ (R00710, EC 1.2.1.3). Catalysed by aldehyde dehydrogenase (NAD+): AXG94_01985, AXG94_05130.
* Acetaldehyde <=> Acetate. Acetaldehyde + NADP+ + H2O <=> Acetate + NADPH + H+ (R00711, EC 1.2.1.-). Catalysed by aldehyde dehydrogenase: AXG94_01435, AXG94_11745.
* Pyruvate <=> Acetyl-CoA. Pyruvate + CoA + NAD+ <=> Acetyl-CoA + CO2 + NADH + H+ (R00209, EC 1.2.1.104). Catalysed by pyruvate dehydrogenase E1 component: aceE (AXG94_17615); dihydrolipoyl dehydrogenase: AXG94_04500, AXG94_07550; pyruvate dehydrogenase E2 component (dihydrolipoyllysine-residue acetyltransferase): AXG94_01195, AXG94_17610.
* Pyruvate <=> L-Cysteine. L-Cysteine + H2O <=> Hydrogen sulfide + Pyruvate + Ammonia (R00782, EC 4.4.1.13). Catalysed by cysteine-S-conjugate beta-lyase: AXG94_02500.
* L-Cystine <=> Thiocysteine. L-Cystine + H2O <=> Pyruvate + Ammonia + Thiocysteine (R02408, EC 4.4.1.13). Catalysed by cysteine-S-conjugate beta-lyase: AXG94_02500.
* L-Cysteate <=> 3-Sulfopyruvate. L-Cysteate + 2-Oxoglutarate <=> 3-Sulfopyruvate + L-Glutamate (R02433, EC 2.6.1.1). Catalysed by aspartate aminotransferase: AXG94_23195.
* Pyruvate <=> Mercaptopyruvate. Mercaptopyruvate + Thioredoxin <=> Hydrogen sulfide + Pyruvate + Thioredoxin disulfide (R03105, EC 2.8.1.2). Catalysed by thiosulfate/3-mercaptopyruvate sulfurtransferase: AXG94_17860.
* D-Cysteine <=> Pyruvate. D-Cysteine + H2O <=> Hydrogen sulfide + Ammonia + Pyruvate (R01874, EC 4.4.1.15). Catalysed by D-cysteine desulfhydrase: AXG94_16525.
* 3-Sulfinylpyruvate <=> 3-Sulfino-L-alanine. 3-Sulfino-L-alanine + 2-Oxoglutarate <=> 3-Sulfinylpyruvate + L-Glutamate (R02619, EC 2.6.1.1). Catalysed by aspartate aminotransferase: AXG94_23195.
* L-Cysteine + [Enzyme]-cysteine <=> [Enzyme]-S-sulfanylcysteine. [Enzyme]-cysteine + L-Cysteine <=> [Enzyme]-S-sulfanylcysteine + L-Alanine (R07460, EC 2.8.1.7). Catalysed by cysteine desulfurase: AXG94_20540.
* Mercaptopyruvate <=> L-Cysteine. L-Cysteine + 2-Oxoglutarate <=> Mercaptopyruvate + Glutamate (R00896, EC 2.6.1.1). Catalysed by aspartate aminotransferase: AXG94_23195.
* Phosphoenolpyruvate <=> Pyruvate. Nucleoside triphosphate + Pyruvate <=> NDP + Phosphoenolpyruvate (R02320, EC 2.7.1.40). Catalysed by pyruvate kinase: AXG94_07655, AXG94_09405.
* Glyoxylate <=> Glycolate. Glycolate + NAD+ <=> Glyoxylate + NADH + H+ (R00717, EC 1.1.1.29). Catalysed by glycerate dehydrogenase: AXG94_10325.
* 2-Oxoglutarate <=> Succinyl-CoA. 2-Oxoglutarate + CoA + NAD+ <=> Succinyl-CoA + CO2 + NADH + H+ (R08549, EC 1.2.1.105). Catalysed by dihydrolipoyl dehydrogenase: AXG94_04500, AXG94_07550.
* D-Glutamate <=> D-Glutamine. D-Glutamine + H2O <=> D-Glutamate + Ammonia (R01579, EC 3.5.1.2). Catalysed by glutaminase: AXG94_25620.
* Long-chain acyl-[acyl-carrier protein] <=> 5'-Methylthioadenosine. Acyl-[acyl-carrier protein] + S-Adenosyl-L-methionine <=> Acyl-carrier protein + 5'-Methylthioadenosine + N-Acyl-L-homoserine lactone (R08940, EC 2.3.1.184). Catalysed by acyl homoserine lactone synthase: AXG94_03615.
* 5'-S-Methyl-5'-thioinosine <=> S-Methyl-5-thio-D-ribose 1-phosphate. 5'-S-Methyl-5'-thioinosine + Orthophosphate <=> Hypoxanthine + S-Methyl-5-thio-D-ribose 1-phosphate (R09668, EC 2.4.2.44). Catalysed by 5'-methylthioinosine phosphorylase: AXG94_24755.
* 2-Methylpropanoyl-CoA <=> 2-Methylprop-2-enoyl-CoA. 2-Methylpropanoyl-CoA + Acceptor <=> 2-Methylprop-2-enoyl-CoA + Reduced acceptor (R02661, EC 1.3.8.1). Catalysed by butyryl-CoA dehydrogenase: AXG94_01760.
* 2-Methylprop-2-enoyl-CoA <=> (S)-3-Hydroxyisobutyryl-CoA. 2-Methylprop-2-enoyl-CoA + H2O <=> (S)-3-Hydroxyisobutyryl-CoA (R04224, EC 4.2.1.17). Catalysed by enoyl-CoA hydratase: AXG94_01765; 3-hydroxyacyl-CoA dehydrogenase / enoyl-CoA hydratase / 3-hydroxybutyryl-CoA epimerase: AXG94_06910; 3-hydroxyacyl-CoA dehydrogenase / enoyl-CoA hydratase / 3-hydroxybutyryl-CoA epimerase / enoyl-CoA isomerase: fadB.
* (S)-Methylmalonate semialdehyde <=> Propanoyl-CoA. (S)-Methylmalonate semialdehyde + CoA + NAD+ <=> Propanoyl-CoA + CO2 + NADH + H+ (R00935, EC 1.2.1.27). Catalysed by malonate-semialdehyde dehydrogenase (acetylating) / methylmalonate-semialdehyde dehydrogenase: AXG94_00175, AXG94_18605, AXG94_18670.
* (S)-Methylmalonate semialdehyde <=> Methylmalonate. (S)-Methylmalonate semialdehyde + NAD+ + H2O <=> Methylmalonate + NADH + H+ (R03869, EC 1.2.1.3). Catalysed by aldehyde dehydrogenase (NAD+): AXG94_01985, AXG94_05130.
* (S)-Methylmalonate semialdehyde <=> L-3-Aminoisobutanoate. L-Alanine + (S)-Methylmalonate semialdehyde <=> Pyruvate + L-3-Aminoisobutanoate (R04187, EC 2.6.1.18). Catalysed by beta-alanine--pyruvate transaminase: AXG94_18600.
* (S)-Methylmalonate semialdehyde <=> L-3-Aminoisobutanoate. L-3-Aminoisobutanoate + 2-Oxoglutarate <=> (S)-Methylmalonate semialdehyde + L-Glutamate (R04188, EC 2.6.1.22). Catalysed by 4-aminobutyrate aminotransferase / (S)-3-amino-2-methylpropionate transaminase / 5-aminovalerate transaminase: AXG94_05035.
* 2-Methylpropanoyl-CoA <=> [Dihydrolipoyllysine-residue (2-methylpropanoyl)transferase] S-(2-methylpropanoyl)dihydrolipoyllysine. 2-Methylpropanoyl-CoA + Enzyme N6-(dihydrolipoyl)lysine <=> CoA + [Dihydrolipoyllysine-residue (2-methylpropanoyl)transferase] S-(2-methylpropanoyl)dihydrolipoyllysine (R02662, EC 2.3.1.168). Catalysed by 2-oxoisovalerate dehydrogenase E2 component (dihydrolipoyl transacylase): AXG94_04495.
* 2-Phenylacetamide <=> Phenylacetic acid. 2-Phenylacetamide + H2O <=> Phenylacetic acid + Ammonia (R02540, EC 3.5.1.4). Catalysed by amidase: AXG94_00335, AXG94_03250, AXG94_09090.
* Phenylacetic acid <=> Phenylacetaldehyde. Phenylacetaldehyde + NAD+ + H2O <=> Phenylacetic acid + NADH + H+ (R02536, EC 1.2.1.39). Catalysed by phenylacetaldehyde dehydrogenase: AXG94_26595.
* L-Phenylalanine <=> N-Acetyl-L-phenylalanine. Acetyl-CoA + L-Phenylalanine <=> CoA + N-Acetyl-L-phenylalanine (R00693, EC 2.3.1.53). Catalysed by L-phenylalanine/L-methionine N-acetyltransferase: AXG94_00860.
* L-Phenylalanine <=> L-Tyrosine. Tetrahydrobiopterin + L-Phenylalanine + Oxygen <=> Dihydrobiopterin + L-Tyrosine + H2O (R01795, EC 1.14.16.1). Catalysed by phenylalanine-4-hydroxylase: phhA (AXG94_23205).
* 4-Hydroxyphenylacetaldehyde <=> 4-Hydroxyphenylacetate. 4-Hydroxyphenylacetaldehyde + NAD+ + H2O <=> 4-Hydroxyphenylacetate + NADH + H+ (R02695, EC 1.2.1.39). Catalysed by phenylacetaldehyde dehydrogenase: AXG94_26595.
* Mandelonitrile <=> Prunasin. Prunasin + H2O <=> Mandelonitrile + D-Glucose (R02558, EC 3.2.1.21). Catalysed by beta-glucosidase: AXG94_22400.
* Prunasin <=> Amygdalin. Prunasin + D-Glucose <=> Amygdalin + H2O (R02985, EC 3.2.1.21). Catalysed by beta-glucosidase: AXG94_22400.
* Quercetin <=> Isoquercitrin. Isoquercitrin + H2O <=> Quercetin + beta-D-Glucose (R13065, EC 3.2.1.21). Catalysed by beta-glucosidase: AXG94_22400.
* Itaconate <=> Itaconyl-CoA. ATP + Itaconate + CoA <=> ADP + Orthophosphate + Itaconyl-CoA (R02404, EC 6.2.1.5). Catalysed by succinyl-CoA synthetase alpha subunit: AXG94_07540; succinyl-CoA synthetase beta subunit: sucC.
* GTP <=> GMP. GTP + H2O <=> GMP + Diphosphate (R00426, EC 3.6.1.9). Catalysed by nucleoside triphosphate diphosphatase: AXG94_08195.
* GTP <=> Guanosine 3'-diphosphate 5'-triphosphate. ATP + GTP <=> AMP + Guanosine 3'-diphosphate 5'-triphosphate (R00429, EC 2.7.6.5). Catalysed by GTP pyrophosphokinase: relA (AXG94_08200); GTP diphosphokinase / guanosine-3',5'-bis(diphosphate) 3'-diphosphatase: AXG94_14525.
* Guanosine 3',5'-bis(diphosphate) <=> GDP. Guanosine 3',5'-bis(diphosphate) + H2O <=> GDP + Diphosphate (R00336, EC 3.1.7.2). Catalysed by GTP diphosphokinase / guanosine-3',5'-bis(diphosphate) 3'-diphosphatase: AXG94_14525.
* GDP <=> GTP. GTP + Pyruvate <=> GDP + Phosphoenolpyruvate (R00430, EC 2.7.1.40). Catalysed by pyruvate kinase: AXG94_07655, AXG94_09405.
* GTP <=> 3',5'-Cyclic GMP. GTP <=> 3',5'-Cyclic GMP + Diphosphate (R00434, EC 4.6.1.1). Catalysed by adenylate cyclase, class 1: AXG94_14250.
* Guanine <=> GMP. GMP + Diphosphate <=> Guanine + 5-Phospho-alpha-D-ribose 1-diphosphate (R01229, EC 2.4.2.22). Catalysed by xanthine phosphoribosyltransferase: AXG94_14370.
* Xanthine <=> Xanthosine 5'-phosphate. Xanthosine 5'-phosphate + Diphosphate <=> Xanthine + 5-Phospho-alpha-D-ribose 1-diphosphate (R02142, EC 2.4.2.22). Catalysed by xanthine phosphoribosyltransferase: AXG94_14370.
* Xanthosine 5'-phosphate <=> Xanthosine. Xanthosine 5'-phosphate + H2O <=> Xanthosine + Orthophosphate (R02719, EC 3.1.3.5). Catalysed by 5'-nucleotidase: AXG94_24000; 5'/3'-nucleotidase: AXG94_21320.
* Xanthosine <=> Xanthine. Xanthosine + Orthophosphate <=> Xanthine + alpha-D-Ribose 1-phosphate (R02297, EC 2.4.2.1). Catalysed by purine/pyrimidine-nucleoside phosphorylase: AXG94_24255.
* Deoxyguanosine <=> dGMP. dGMP + H2O <=> Deoxyguanosine + Orthophosphate (R01968, EC 3.1.3.5). Catalysed by 5'-nucleotidase: AXG94_24000; 5'/3'-nucleotidase: AXG94_21320.
* GTP <=> dGTP. GTP + Formate <=> dGTP + CO2 + H2O (R11633, EC 1.1.98.6). Catalysed by ribonucleoside-triphosphate reductase (formate): AXG94_03355.
* Tetrahydrofolate <=> 10-Formyltetrahydrofolate. 10-Formyltetrahydrofolate + H2O <=> Formate + Tetrahydrofolate (R00944, EC 3.5.1.10). Catalysed by formyltetrahydrofolate deformylase: AXG94_09310, AXG94_13035.
* Tetrahydrofolate <=> 10-Formyltetrahydrofolate. L-Methionyl-tRNA + 10-Formyltetrahydrofolate <=> Tetrahydrofolate + N-Formylmethionyl-tRNA (R03940, EC 2.1.2.9). Catalysed by methionyl-tRNA formyltransferase: fmt (AXG94_15700).
* Tetrahydrofolate <=> 5,10-Methenyltetrahydrofolate. 5'-Phosphoribosylglycinamide + 5,10-Methenyltetrahydrofolate + H2O <=> 5'-Phosphoribosyl-N-formylglycinamide + Tetrahydrofolate (R04326, EC 2.1.2.2). Catalysed by phosphoribosylglycinamide formyltransferase 1: AXG94_08175.
* Thiosulfate <=> Sulfite. Thiosulfate + Cyanide ion <=> Sulfite + Thiocyanate (R01931, EC 2.8.1.1). Catalysed by thiosulfate/3-mercaptopyruvate sulfurtransferase: AXG94_17860.
* AMP <=> Adenine. AMP + H2O <=> Adenine + D-Ribose 5-phosphate (R00182, EC 3.2.2.4). Catalysed by pyrimidine/purine-5'-nucleotide nucleosidase: AXG94_04750.
* Adenosine <=> Adenine. Adenosine + Orthophosphate <=> Adenine + alpha-D-Ribose 1-phosphate (R01561, EC 2.4.2.1). Catalysed by purine/pyrimidine-nucleoside phosphorylase: AXG94_24255.
* ATP <=> AMP. ATP + H2O <=> AMP + Diphosphate (R00087, EC 3.6.1.9). Catalysed by nucleoside triphosphate diphosphatase: AXG94_08195.
* ATP <=> 3',5'-Cyclic AMP. ATP <=> 3',5'-Cyclic AMP + Diphosphate (R00089, EC 4.6.1.1). Catalysed by adenylate cyclase, class 1: AXG94_14250.
* dATP <=> dADP. dATP + Pyruvate <=> dADP + Phosphoenolpyruvate (R01138, EC 2.7.1.40). Catalysed by pyruvate kinase: AXG94_07655, AXG94_09405.
* dAMP <=> Deoxyadenosine. dAMP + H2O <=> Deoxyadenosine + Orthophosphate (R02088, EC 3.1.3.5). Catalysed by 5'-nucleotidase: AXG94_24000; 5'/3'-nucleotidase: AXG94_21320.
* ATP <=> dATP. ATP + Formate <=> dATP + CO2 + H2O (R11634, EC 1.1.98.6). Catalysed by ribonucleoside-triphosphate reductase (formate): AXG94_03355.
* Dimethylallyl diphosphate <=> tRNA containing 6-isopentenyladenosine. Dimethylallyl diphosphate + tRNA adenine <=> Diphosphate + tRNA containing 6-isopentenyladenosine (R01122, EC 2.5.1.75). Catalysed by tRNA dimethylallyltransferase: miaA (AXG94_17920).
* 3-Methyl-2-oxobutanoic acid <=> L-Valine. L-Valine + Pyruvate <=> 3-Methyl-2-oxobutanoic acid + L-Alanine (R01215, EC 2.6.1.66). Catalysed by alanine-synthesizing transaminase: AXG94_24100.
* 3-Methyl-2-oxobutanoic acid <=> [Dihydrolipoyllysine-residue (2-methylpropanoyl)transferase] S-(2-methylpropanoyl)dihydrolipoyllysine. 3-Methyl-2-oxobutanoic acid + Enzyme N6-(lipoyl)lysine <=> [Dihydrolipoyllysine-residue (2-methylpropanoyl)transferase] S-(2-methylpropanoyl)dihydrolipoyllysine + CO2 (R01701, EC 1.2.4.4). Catalysed by 2-oxoisovalerate dehydrogenase E1 component subunit alpha: AXG94_04485.
* 2-Oxobutanoate <=> 2-(alpha-Hydroxypropyl)thiamine diphosphate. 2-Oxobutanoate + Thiamin diphosphate <=> 2-(alpha-Hydroxypropyl)thiamine diphosphate + CO2 (R10996, EC 1.2.4.4). Catalysed by 2-oxoisovalerate dehydrogenase E1 component subunit alpha: AXG94_04485.
* 2-(alpha-Hydroxypropyl)thiamine diphosphate <=> Enzyme N6-(S-propyldihydrolipoyl)lysine. 2-(alpha-Hydroxypropyl)thiamine diphosphate + Enzyme N6-(lipoyl)lysine <=> Enzyme N6-(S-propyldihydrolipoyl)lysine + Thiamin diphosphate (R10997, EC 1.2.4.4). Catalysed by 2-oxoisovalerate dehydrogenase E1 component subunit alpha: AXG94_04485.
* (S)-3-Methyl-2-oxopentanoic acid <=> [Dihydrolipoyllysine-residue (2-methylpropanoyl)transferase] S-(2-methylbutanoyl)dihydrolipoyllysine. (S)-3-Methyl-2-oxopentanoic acid + Enzyme N6-(lipoyl)lysine <=> [Dihydrolipoyllysine-residue (2-methylpropanoyl)transferase] S-(2-methylbutanoyl)dihydrolipoyllysine + CO2 (R04225, EC 1.2.4.4). Catalysed by 2-oxoisovalerate dehydrogenase E1 component subunit alpha: AXG94_04485.
* (S)-2-Methylbutanoyl-CoA <=> [Dihydrolipoyllysine-residue (2-methylpropanoyl)transferase] S-(2-methylbutanoyl)dihydrolipoyllysine. (S)-2-Methylbutanoyl-CoA + Enzyme N6-(dihydrolipoyl)lysine <=> CoA + [Dihydrolipoyllysine-residue (2-methylpropanoyl)transferase] S-(2-methylbutanoyl)dihydrolipoyllysine (R03174, EC 2.3.1.168). Catalysed by 2-oxoisovalerate dehydrogenase E2 component (dihydrolipoyl transacylase): AXG94_04495.
* D-Fructose 1-phosphate <=> Glycerone phosphate. D-Fructose 1-phosphate <=> Glycerone phosphate + D-Glyceraldehyde (R02568, EC 4.1.2.13). Catalysed by fructose-bisphosphate aldolase, class II: AXG94_13295.
* D-Fructose 1-phosphate <=> D-Fructose 1,6-bisphosphate. ATP + D-Fructose 1-phosphate <=> ADP + D-Fructose 1,6-bisphosphate (R13203, EC 2.7.1.56). Catalysed by 1-phosphofructokinase: AXG94_19530.
* D-Fructose <=> D-Fructose 1-phosphate. Protein N(pi)-phospho-L-histidine + D-Fructose <=> Protein histidine + D-Fructose 1-phosphate (R03232, EC 2.7.1.202). Catalysed by fructose PTS system EIIBC or EIIC component: AXG94_19535.
* alpha-D-Glucose <=> beta-D-Glucose (R01602, EC 5.1.3.3). Catalysed by aldose 1-epimerase: AXG94_04475, AXG94_25490.
* beta-D-Glucose <=> beta-D-Glucose 6-phosphate. ATP + beta-D-Glucose <=> ADP + beta-D-Glucose 6-phosphate (R01600, EC 2.7.1.2). Catalysed by glucokinase: AXG94_21995.
* CTP <=> CMP. CTP + H2O <=> CMP + Diphosphate (R00515, EC 3.6.1.9, 3.6.1.-). Catalysed by nucleoside triphosphate diphosphatase: AXG94_08195; nucleoside triphosphate pyrophosphatase: AXG94_19745.
* CMP <=> Cytosine. CMP + H2O <=> Cytosine + D-Ribose 5-phosphate (R00510, EC 3.2.2.10). Catalysed by pyrimidine/purine-5'-nucleotide nucleosidase: AXG94_04750.
* CMP <=> Cytidine. CMP + H2O <=> Cytidine + Orthophosphate (R00511, EC 3.1.3.5). Catalysed by 5'-nucleotidase: AXG94_24000; 5'/3'-nucleotidase: AXG94_21320.
* Uracil <=> Cytosine. Cytosine + H2O <=> Uracil + Ammonia (R00974, EC 3.5.4.1). Catalysed by cytosine/creatinine deaminase: AXG94_06500.
* Cytidine <=> Cytosine. Cytidine + Orthophosphate <=> Cytosine + alpha-D-Ribose 1-phosphate (R02296, EC 2.4.2.2). Catalysed by purine/pyrimidine-nucleoside phosphorylase: AXG94_24255.
* CDP <=> CMP. ATP + CMP <=> ADP + CDP (R00512, EC 2.7.4.25). Catalysed by CMP/dCMP kinase: AXG94_23735.
* dCTP <=> dUTP. dCTP + H2O <=> dUTP + Ammonia (R02325, EC 3.5.4.13). Catalysed by dCTP deaminase: dcd (AXG94_21685).
* dUDP <=> dUMP. ATP + dUMP <=> ADP + dUDP (R02098, EC 2.7.4.9). Catalysed by dTMP kinase: AXG94_07110.
* dUTP <=> UTP. UTP + Formate <=> dUTP + CO2 + H2O (R11635, EC 1.1.98.6). Catalysed by ribonucleoside-triphosphate reductase (formate): AXG94_03355.
* CTP <=> dCTP. CTP + Formate <=> dCTP + CO2 + H2O (R11636, EC 1.1.98.6). Catalysed by ribonucleoside-triphosphate reductase (formate): AXG94_03355.
* L-Serine <=> 5,10-Methylenetetrahydromethanopterin. L-Serine + 5,6,7,8-Tetrahydromethanopterin <=> 5,10-Methylenetetrahydromethanopterin + Glycine + H2O (R09099, EC 2.1.2.1). Catalysed by glycine hydroxymethyltransferase: glyA.
* D-Glycerate <=> 2-Hydroxy-3-oxopropanoate. D-Glycerate + NAD+ <=> 2-Hydroxy-3-oxopropanoate + NADH + H+ (R01745, EC 1.1.1.60). Catalysed by 2-hydroxy-3-oxopropionate reductase: AXG94_07645.
* D-Glycerate <=> 2-Hydroxy-3-oxopropanoate. D-Glycerate + NADP+ <=> 2-Hydroxy-3-oxopropanoate + NADPH + H+ (R01747, EC 1.1.1.60). Catalysed by 2-hydroxy-3-oxopropionate reductase: AXG94_07645.
* Uroporphyrinogen I <=> Coproporphyrinogen I. Uroporphyrinogen I <=> Coproporphyrinogen I + 4 CO2 (R04972, EC 4.1.1.37). Catalysed by uroporphyrinogen decarboxylase: hemE.
* Heme <=> Heme O. Heme + H2O + trans,trans-Farnesyl diphosphate <=> Heme O + Diphosphate (R07411, EC 2.5.1.141). Catalysed by heme o synthase: AXG94_15800, AXG94_20170.
* Heme O <=> Heme A. Heme O + H2O + 2 Acceptor <=> Heme A + 2 Reduced acceptor (R07412, EC 1.17.99.9). Catalysed by heme a synthase: AXG94_15805.
* Hydroxyproline <=> L-1-Pyrroline-3-hydroxy-5-carboxylate. Hydroxyproline + NAD+ <=> L-1-Pyrroline-3-hydroxy-5-carboxylate + NADH + H+ (R03291, EC 1.5.1.2). Catalysed by pyrroline-5-carboxylate reductase: AXG94_13595, AXG94_26095.
* Hydroxyproline <=> L-1-Pyrroline-3-hydroxy-5-carboxylate. Hydroxyproline + NADP+ <=> L-1-Pyrroline-3-hydroxy-5-carboxylate + NADPH + H+ (R03293, EC 1.5.1.2). Catalysed by pyrroline-5-carboxylate reductase: AXG94_13595, AXG94_26095.
* alpha-D-Ribose 1-phosphate <=> D-Ribose 5-phosphate (R01057, EC 5.4.2.2). Catalysed by phosphoglucomutase: AXG94_02630; phosphomannomutase / phosphoglucomutase: AXG94_14480.
* UMP <=> UTP. UTP + H2O <=> UMP + Diphosphate (R00662, EC 3.6.1.9, 3.6.1.-). Catalysed by nucleoside triphosphate diphosphatase: AXG94_08195; nucleoside triphosphate pyrophosphatase: AXG94_19745; UTP pyrophosphatase: AXG94_13275.
* UMP <=> Uridine. UMP + H2O <=> Uridine + Orthophosphate (R00963, EC 3.1.3.5). Catalysed by 5'-nucleotidase: AXG94_24000; 5'/3'-nucleotidase: AXG94_21320.
* UMP <=> Uracil. UMP + Diphosphate <=> Uracil + 5-Phospho-alpha-D-ribose 1-diphosphate (R00966, EC 2.4.2.9). Catalysed by uracil phosphoribosyltransferase: upp (AXG94_10425); pyrimidine operon attenuation protein / uracil phosphoribosyltransferase: AXG94_02690, AXG94_13560.
* UMP <=> Uracil. UMP + H2O <=> Uracil + D-Ribose 5-phosphate (R12955, EC 3.2.2.10). Catalysed by pyrimidine/purine-5'-nucleotide nucleosidase: AXG94_04750.
* Inositol 1-phosphate <=> myo-Inositol. Inositol 1-phosphate + H2O <=> myo-Inositol + Orthophosphate (R01185, EC 3.1.3.25). Catalysed by myo-inositol-1(or 4)-monophosphatase: AXG94_20520.
* myo-Inositol <=> 2,4,6/3,5-Pentahydroxycyclohexanone. myo-Inositol + NAD+ <=> 2,4,6/3,5-Pentahydroxycyclohexanone + NADH + H+ (R01183, EC 1.1.1.18). Catalysed by myo-inositol 2-dehydrogenase / D-chiro-inositol 1-dehydrogenase: AXG94_04345, AXG94_26440.
* 2-Polyprenyl-6-methoxy-1,4-benzoquinone <=> 2-Polyprenyl-3-methyl-6-methoxy-1,4-benzoquinone. 2-Polyprenyl-6-methoxy-1,4-benzoquinone + S-Adenosyl-L-methionine <=> 2-Polyprenyl-3-methyl-6-methoxy-1,4-benzoquinone + S-Adenosyl-L-homocysteine (R08774). Catalysed by demethylmenaquinone methyltransferase / 2-methoxy-6-polyprenyl-1,4-benzoquinol methylase: ubiE.
* Undecaprenyl-diphospho-N-acetylmuramoyl-L-alanyl-D-glutamyl-meso-2,6-diaminopimeloyl-D-alanyl-D-alanine <=> Undecaprenyl-diphospho-N-acetylmuramoyl-(N-acetylglucosamine)-L-alanyl-D-glutamyl-meso-2,6-diaminopimeloyl-D-alanyl-D-alanine. Undecaprenyl-diphospho-N-acetylmuramoyl-L-alanyl-D-glutamyl-meso-2,6-diaminopimeloyl-D-alanyl-D-alanine + UDP-N-acetyl-alpha-D-glucosamine <=> Undecaprenyl-diphospho-N-acetylmuramoyl-(N-acetylglucosamine)-L-alanyl-D-glutamyl-meso-2,6-diaminopimeloyl-D-alanyl-D-alanine + UDP (R05032, EC 2.4.1.227). Catalysed by UDP-N-acetylglucosamine--N-acetylmuramyl-(pentapeptide) pyrophosphoryl-undecaprenol N-acetylglucosamine transferase: murG (AXG94_10135).
* UDP-glucose <=> D-Glucose 1-phosphate. UDP-glucose + H2O <=> UMP + D-Glucose 1-phosphate (R00287, EC 3.6.1.9). Catalysed by nucleoside triphosphate diphosphatase: AXG94_08195.
* Sucrose <=> D-Glucose + D-Fructose. Sucrose + H2O <=> D-Fructose + D-Glucose (R00801, EC 3.2.1.26). Catalysed by beta-fructofuranosidase: AXG94_02830.
* alpha,alpha-Trehalose <=> D-Glucose. alpha,alpha-Trehalose + H2O <=> 2 D-Glucose (R00010, EC 3.2.1.28). Catalysed by alpha,alpha-trehalase: treA (AXG94_00325).
* Cellobiose <=> D-Glucose. Cellobiose + H2O <=> 2 D-Glucose (R00306, EC 3.2.1.21). Catalysed by beta-glucosidase: AXG94_22400.
* Cellodextrin <=> Cellobiose. Cellodextrin + (n-2) H2O <=> (n-2) D-Glucose + Cellobiose (R02887, EC 3.2.1.21). Catalysed by beta-glucosidase: AXG94_22400.
* beta-D-Glucoside <=> D-Glucose. beta-D-Glucoside + H2O <=> D-Glucose + ROH (R03527, EC 3.2.1.21). Catalysed by beta-glucosidase: AXG94_22400.
* D-Glucuronolactone <=> D-Glucarate. D-Glucuronolactone + NAD+ + 2 H2O <=> D-Glucarate + NADH + H+ (R02957, EC 1.2.1.3). Catalysed by aldehyde dehydrogenase (NAD+): AXG94_01985, AXG94_05130.
* D-Glucarate <=> 5-Dehydro-4-deoxy-D-glucarate. D-Glucarate <=> 5-Dehydro-4-deoxy-D-glucarate + H2O (R02752, EC 4.2.1.40). Catalysed by glucarate dehydratase: AXG94_01340.
* D-Glucarate <=> 2-Dehydro-3-deoxy-D-glucarate. D-Glucarate <=> 2-Dehydro-3-deoxy-D-glucarate + H2O (R08056, EC 4.2.1.40). Catalysed by glucarate dehydratase: AXG94_01340.
* Indole-3-acetaldehyde <=> Indole-3-acetate. Indole-3-acetaldehyde + NAD+ + H2O <=> Indole-3-acetate + NADH + H+ (R02678, EC 1.2.1.3). Catalysed by aldehyde dehydrogenase (NAD+): AXG94_01985, AXG94_05130.
* (Indol-3-yl)acetamide <=> Indole-3-acetate. (Indol-3-yl)acetamide + H2O <=> Indole-3-acetate + Ammonia (R03096, EC 3.5.1.4). Catalysed by amidase: AXG94_00335, AXG94_03250, AXG94_09090.
* 3,4-Dihydroxyphenylacetaldehyde <=> 3,4-Dihydroxyphenylacetate. 3,4-Dihydroxyphenylacetaldehyde + NAD+ + H2O <=> 3,4-Dihydroxyphenylacetate + NADH + H+ (R03300, EC 1.2.1.39). Catalysed by phenylacetaldehyde dehydrogenase: AXG94_26595.
* 3-Hydroxyanthranilate <=> Cinnavalininate. 2 3-Hydroxyanthranilate + 4 Oxygen <=> Cinnavalininate + 2 Superoxide + 2 Hydrogen peroxide + 2 H+ (R02670, EC 1.11.1.6). Catalysed by catalase: AXG94_11290, AXG94_12260, katE (AXG94_15495), AXG94_25215.
* Nicotinate D-ribonucleotide <=> Deamino-NAD+. Deamino-NAD+ + H2O <=> AMP + Nicotinate D-ribonucleotide (R03004, EC 3.6.1.9). Catalysed by nucleoside triphosphate diphosphatase: AXG94_08195.
* Nicotinate D-ribonucleotide <=> Nicotinate D-ribonucleoside. Nicotinate D-ribonucleotide + H2O <=> Nicotinate D-ribonucleoside + Orthophosphate (R03346, EC 3.1.3.5). Catalysed by 5'-nucleotidase: AXG94_24000; 5'/3'-nucleotidase: AXG94_21320.
* NAD+ <=> NADP+. ATP + NAD+ <=> ADP + NADP+ (R00104, EC 2.7.1.23). Catalysed by NAD+ kinase: ppnK (AXG94_03985).
* dGDP <=> dGTP. dGTP + Pyruvate <=> dGDP + Phosphoenolpyruvate (R01858, EC 2.7.1.40). Catalysed by pyruvate kinase: AXG94_07655, AXG94_09405.
* dGDP <=> dGMP. ATP + dGMP <=> ADP + dGDP (R02090, EC 2.7.4.8). Catalysed by guanylate kinase: AXG94_14515.
* dCDP <=> dCMP. ATP + dCMP <=> ADP + dCDP (R01665, EC 2.7.4.25). Catalysed by CMP/dCMP kinase: AXG94_23735.
* Links Enzyme N6-(lipoyl)lysine + 4-Methyl-2-oxopentanoate and [Dihydrolipoyllysine-residue (2-methylpropanoyl)transferase] S-(3-methylbutanoyl)dihydrolipoyllysine. 4-Methyl-2-oxopentanoate + Enzyme N6-(lipoyl)lysine <=> [Dihydrolipoyllysine-residue (2-methylpropanoyl)transferase] S-(3-methylbutanoyl)dihydrolipoyllysine + CO2 (R01702, EC 1.2.4.4). Catalysed by 2-oxoisovalerate dehydrogenase E1 component subunit alpha: AXG94_04485.
* GDP-D-mannuronate <=> (beta-D-Mannuronate)n. GDP-D-mannuronate + (beta-D-Mannuronate)n <=> (beta-D-Mannuronate)n + GDP (R08692, EC 2.4.1.33). Catalysed by mannuronan synthase: AXG94_09980; mannuronan synthase: AXG94_09985.
* (Alginate)n <=> Oligouronide with 4-deoxy-alpha-L-erythro-hex-4-enopyranuronosyl group (R03706, EC 4.2.2.3). Catalysed by poly(beta-D-mannuronate) lyase: algL (AXG94_10010).
* L-Alanine <=> D-Alanine (R00401, EC 5.1.1.1). Catalysed by alanine racemase: alr (AXG94_14390).
* Formate <=> CO2. Formate + NAD+ <=> H+ + CO2 + NADH (R00519, EC 1.17.1.9). Catalysed by formate dehydrogenase major subunit: AXG94_00400; formate dehydrogenase iron-sulfur subunit: AXG94_00395; formate dehydrogenase subunit delta: AXG94_00405; formate dehydrogenase subunit gamma: AXG94_00390.
* 4-Guanidinobutanamide <=> 4-Guanidinobutanoate. 4-Guanidinobutanamide + H2O <=> 4-Guanidinobutanoate + Ammonia (R03180, EC 3.5.1.4). Catalysed by amidase: AXG94_00335, AXG94_03250, AXG94_09090.
* 4-Guanidinobutanoate <=> 4-Aminobutanoate. 4-Guanidinobutanoate + H2O <=> 4-Aminobutanoate + Urea (R01990, EC 3.5.3.7). Catalysed by guanidinobutyrase: AXG94_23045.
* 4-Guanidinobutanal <=> 4-Guanidinobutanoate. 4-Guanidinobutanal + NAD+ + H2O <=> 4-Guanidinobutanoate + NADH + H+ (R03177, EC 1.2.1.54). Catalysed by 4-guanidinobutyraldehyde dehydrogenase / NAD-dependent aldehyde dehydrogenase: AXG94_14440.
* Indole <=> L-Tryptophan. L-Serine + Indole <=> L-Tryptophan + H2O (R00674, EC 4.2.1.20). Catalysed by tryptophan synthase alpha chain: trpA; tryptophan synthase beta chain: AXG94_15950.
* Pyridoxal phosphate <=> Pyridoxamine phosphate. Pyridoxamine phosphate + H2O + Oxygen <=> Pyridoxal phosphate + Ammonia + Hydrogen peroxide (R00277, EC 1.4.3.5). Catalysed by pyridoxamine 5'-phosphate oxidase: AXG94_03445, AXG94_21810.
* Pyridoxamine phosphate <=> Pyridoxamine. ATP + Pyridoxamine <=> ADP + Pyridoxamine phosphate (R02493, EC 2.7.1.35). Catalysed by pyridoxine kinase: AXG94_15115.
* D-Gluconic acid <=> D-Glucono-1,5-lactone. D-Glucono-1,5-lactone + H2O <=> D-Gluconic acid (R01519, EC 3.1.1.17). Catalysed by gluconolactonase: AXG94_02725.
* D-Gluconic acid <=> 6-Phospho-D-gluconate. ATP + D-Gluconic acid <=> ADP + 6-Phospho-D-gluconate (R01737, EC 2.7.1.12). Catalysed by gluconokinase: AXG94_22145.
* O-Phospho-L-serine <=> L-Cysteine. O-Phospho-L-serine + Hydrogen sulfide <=> L-Cysteine + Orthophosphate (R07274, EC 2.5.1.47). Catalysed by cysteine synthase: AXG94_21830.
* Tryptamine <=> Indole-3-acetaldehyde. Tryptamine + H2O + Oxygen <=> Indole-3-acetaldehyde + Ammonia + Hydrogen peroxide (R02173, EC 1.4.3.4). Catalysed by monoamine oxidase: AXG94_13420.
* Thymine <=> Thymidine. Thymidine + Orthophosphate <=> Thymine + 2-Deoxy-D-ribose 1-phosphate (R01570, EC 2.4.2.2). Catalysed by purine/pyrimidine-nucleoside phosphorylase: AXG94_24255.
* dTTP <=> dTMP. dTTP + H2O <=> dTMP + Diphosphate (R11323, EC 3.6.1.9, 3.6.1.-). Catalysed by nucleoside triphosphate diphosphatase: AXG94_08195; nucleoside triphosphate pyrophosphatase: AXG94_19745.
* dTMP <=> Thymine. dTMP + H2O <=> Thymine + 2-Deoxy-D-ribose 1-phosphate (R12956, EC 3.2.2.10). Catalysed by pyrimidine/purine-5'-nucleotide nucleosidase: AXG94_04750.
* Thymidine <=> dTMP. dTMP + H2O <=> Thymidine + Orthophosphate (R01569, EC 3.1.3.5). Catalysed by 5'-nucleotidase: AXG94_24000; 5'/3'-nucleotidase: AXG94_21320.
* 3-Hydroxypimeloyl-CoA <=> 3-Oxopimeloyl-CoA. 3-Hydroxypimeloyl-CoA + NAD+ <=> 3-Oxopimeloyl-CoA + NADH + H+ (R05305, EC 1.1.1.35). Catalysed by 3-hydroxyacyl-CoA dehydrogenase / enoyl-CoA hydratase / 3-hydroxybutyryl-CoA epimerase: AXG94_06910; 3-hydroxyacyl-CoA dehydrogenase / enoyl-CoA hydratase / 3-hydroxybutyryl-CoA epimerase / enoyl-CoA isomerase: fadB.

The pathway described above: Metabolic pathways - Pseudomonas corrugata
KEGG pathway pcg01100
